Folate biosynthesis in Gardnerella vaginalis
Subsystem of 2702.452 (emmamglass/bacterialvaginosis_interactions), a genome-scale metabolic model of Gardnerella vaginalis. It holds 8 reactions and 4 genes.
The model file names no subsystems; reactions are grouped by the subsystem or pathway that their identifiers have in BiGG, VMH, KEGG or MetaCyc, so a group may be only a fragment of its pathway.
Identifiers like gvg:HMPREF0421_20443 are KEGG genes, often of other species, which seem to stand in for this genome's matching genes.

1. Dihydroneopterin Aldolase (rxn30368_c), EC 4.1.2.25
   Dihydroneopterin <-> Glycolaldehyde + 6-hydroxymethyl dihydropterin  (cytosol)
   Genes: gvg:HMPREF0421_20443

2. 2-amino-4-hydroxy-6-hydroxymethyldihydropteridine diphosphokinase (rxn30396_c), EC 2.7.6.3
   6-hydroxymethyl dihydropterin + ATP <-> 2-Amino-4-hydroxy-6-hydroxymethyl-7-8-dihydropteridinediphosphate + AMP + 2 H+  (cytosol)
   Genes: gvg:HMPREF0421_20443

3. Gtp 8,9-Hydrolase (rxn00302_c), EC 3.5.4.16
   H2O + GTP -> Formamidopyrimidine nucleoside triphosphate + H+  (cytosol)
   Genes: ful:C4N20_06915

4. Formamidopyrimidine Nucleoside Triphosphate Amidohydrolase (rxn03419_c), EC 3.5.4.16
   H2O + Formamidopyrimidine nucleoside triphosphate <-> 2,5-Diaminopyrimidine nucleoside triphosphate + Formate + H+  (cytosol)
   Genes: ful:C4N20_06915

5. 2,5-Diaminopyrimidine Nucleoside Triphosphate Mutase (rxn03421_c), EC 3.5.4.16
   2,5-Diaminopyrimidine nucleoside triphosphate <-> 2,5-Diamino-6-(5'-triphosphoryl-3',4'-trihydroxy-2'-oxopentyl)- amino-4-oxopyrimidine  (cytosol)
   Genes: ful:C4N20_06915

6. 2-Amino-4-Hydroxy-6-(Erythro-1,2,3-Trihydroxypropyl) Dihydropteridine Triphosphate Hydrolase (rxn03174_c), EC 3.5.4.16
   2,5-Diamino-6-(5'-triphosphoryl-3',4'-trihydroxy-2'-oxopentyl)- amino-4-oxopyrimidine -> 7,8-Dihydroneopterin 3'-triphosphate + H2O  (cytosol)
   Genes: ful:C4N20_06915

7. Aminodeoxychorismate Synthase (rxn20499_c), EC 2.6.1.85
   L-Glutamine + Chorismate <-> ADC + L-Glutamate  (cytosol)
   Genes: rha:RHA1_ro06665

8. 7,8-dihydrofolate synthetase (rxn19488_c), EC 6.3.2.12, 6.3.2.17
   Dihydropteroate + ATP + L-Glutamate -> ADP + Phosphate + H+ + Dihydrofolate  (cytosol)
   Genes: gvg:HMPREF0421_21186

Genes: gvg:HMPREF0421_20443, ful:C4N20_06915, gvg:HMPREF0421_21186, rha:RHA1_ro06665